Purine metabolism in Actinomyces timonensis DSM 23838
Subsystem of 521393.3 (emmamglass/ProbioticsAndWomensHealth), a genome-scale metabolic model of Actinomyces timonensis DSM 23838. It holds 79 reactions and 77 genes.
The model file names no subsystems; reactions are grouped by the subsystem or pathway that their identifiers have in BiGG, VMH, KEGG or MetaCyc, so a group may be only a fragment of its pathway.
Gene identifiers with a prefix, such as actc:CHIBA101_1369, appear to be sequence matches in KEGG and can belong to other species.

1. APS:ATP adenylyltransferase (rxn35431_c), EC 2.7.7.53
   APS + ATP -> Sulfate + H+ + AppppA  (cytosol)
   Genes: actc:CHIBA101_1369 or trs:Terro_0317

2. P1,P4-Bis(5'-Adenosyl)-Tetraphosphate Adenylohydrolase (rxn00133_c), EC 3.6.1.17, 3.6.1.61
   AppppA + H2O <-> AMP + ATP + H+  (cytosol)
   Genes: tco:Theco_2395

3. ADP:ATP adenylyltransferase (rxn35428_c), EC 2.7.7.53
   ATP + ADP -> Phosphate + H+ + AppppA  (cytosol)
   Genes: actc:CHIBA101_1369 or trs:Terro_0317

4. XTP pyrophosphohydrolase (rxn01962_c), EC 3.6.1.-, 3.6.1.19, 3.6.1.66
   XTP + H2O -> XMP + PPi + 2 H+  (cytosol)
   Genes: cst:CLOST_0588 or actp:B6G06_02870

5. Gmp Synthetase (rxn27919_c), EC 6.3.4.1, 6.3.5.2
   ATP + NH3 + XMP -> PPi + AMP + 3 H+ + GMP  (cytosol)
   Genes: actc:CHIBA101_0682 or actp:B6G06_05305 or actc:CHIBA101_2274

6. ATP:guanosine 5'-phosphotransferase (rxn19878_c), EC 2.7.1.73
   ATP + Guanosine <-> ADP + H+ + GMP  (cytosol)
   Genes: msub:BK009_00895

7. Guanylate Kinase (rxn32176_c), EC 2.7.4.8
   ATP + H+ + GMP <-> ADP + GDP  (cytosol)
   Genes: actc:CHIBA101_1293 or pvn:A7sIIA15_03470

8. Guanosine 3',5'-Cyclic Phosphate 5'-Nucleotidohydrolase, Nucleus (rxn35440_c), EC 3.1.4.17, 3.1.4.35
   H2O + cGMP <-> H+ + GMP  (cytosol)
   Genes: hse:Hsero_0309

9. 5'-AMP nucleotidase (rxn30908_c), EC 3.1.3.5
   H2O + GMP <-> Phosphate + Guanosine  (cytosol)
   Genes: bana:BARAN1_0251

10. Guanosine ribohydrolase (rxn15229_c), EC 3.2.2.1
   Guanosine + H2O <-> Guanine + beta-D-Ribofuranose  (cytosol)
   Genes: actc:CHIBA101_2319 or actc:CHIBA101_2317

11. Diphosphate 5-Phospho-Alpha-D-Ribosyltransferase (rxn32386_c), EC 2.4.2.22, 2.4.2.7, 2.4.2.8
   PRPP + Guanine -> PPi + H+ + GMP  (cytosol)
   Genes: actp:B6G06_01550 or pto:PTO0589 or syf:Synpcc7942_2454 or actc:CHIBA101_1355

12. Deoxyguanosine:orthophosphate ribosyltransferase (rxn01446_c), EC 2.4.2.1, 2.4.2.4
   Guanine + deoxyribose-1-phosphate -> Phosphate + Deoxyguanosine  (cytosol)
   Genes: actp:B6G06_00570 or asla:NCTC11923_01612

13. dGTP triphosphohydrolase (rxn01352_c), EC 3.1.5.1
   dGTP + H2O <-> Deoxyguanosine + Triphosphate + H+  (cytosol)
   Genes: actc:CHIBA101_1434

14. Purine Nucleoside Phosphorylase (rxn30189_c), EC 2.4.2.1, 2.4.2.15
   Guanine + Ribose 1-phosphate -> Phosphate + Guanosine  (cytosol)
   Genes: actp:B6G06_00570 or asla:NCTC11923_01612

15. Inosinase (rxn37600_c), EC 3.2.2.1, 3.2.2.2
   Inosine + H2O <-> HYXN + beta-D-Ribofuranose  (cytosol)
   Genes: actc:CHIBA101_2319 or actc:CHIBA101_2317

16. Hypoxanthine Phosphoribosyltransferase (rxn32969_c), EC 2.4.2.8
   PRPP + HYXN -> PPi + H+ + IMP  (cytosol)
   Genes: actp:B6G06_01550

17. ADENYLOSUCCINATE-SYNTHASE-RXN (rxn27686_c), EC 6.3.4.4
   GTP + L-Aspartate + IMP -> Adenylosuccinate + Phosphate + GDP + 2 H+  (cytosol)
   Genes: actc:CHIBA101_0351

18. 6-N-(1,2-dicarboxyethyl)AMP AMP-lyase (rxn27708_c), EC 4.3.2.2
   Adenylosuccinate <-> AMP + Fumarate  (cytosol)
   Genes: ane:AN27039_0881

19. 6-N-(1,2-Dicarboxyethyl)Amp Amp-Lyase (rxn35698_c), EC 4.3.2.2
   SAICAR <-> Fumarate + AICAR  (cytosol)
   Genes: ane:AN27039_0881

20. 10-Formyltetrahydrofolate:5'-phosphoribosyl-5-amino-4- (rxn27692_c), EC 2.1.2.3
   10-Formyltetrahydrofolate + AICAR <-> FAICAR + Tetrahydrofolate  (cytosol)
   Genes: actc:CHIBA101_0780

21. Phosphoribosylglycinamide Formyltransferase (rxn32750_c), EC 2.1.2.2
   10-Formyltetrahydrofolate + GAR <-> H+ + Tetrahydrofolate + N-Formyl-GAR  (cytosol)
   Genes: actc:CHIBA101_1199 or actp:B6G06_02175

22. Phosphoribosylformylglycinamidine Synthase (rxn32174_c), EC 6.3.5.3
   H2O + ATP + L-Glutamine + N-Formyl-GAR -> 5'-Phosphoribosylformylglycinamidine + ADP + Phosphate + L-Glutamate + H+  (cytosol)
   Genes: opr:Ocepr_0685

23. Phosphoribosylformylglycinamidine Cyclo-Ligase (rxn32851_c), EC 6.3.3.1
   ATP + 5'-Phosphoribosylformylglycinamidine <-> AIR + ADP + Phosphate + H+  (cytosol)
   Genes: actc:CHIBA101_0382

24. 5-Amino-1-(5-Phospho-D-Ribosyl)Imidazole:Carbon-Dioxide Ligase (Adp-Forming) (rxn05114_c), EC 6.3.4.18
   ATP + H2CO3 + AIR -> 5-phosphoribosyl-5-carboxyaminoimidazole + ADP + Phosphate + 2 H+  (cytosol)
   Genes: actc:CHIBA101_2011

25. IMP 1,2-hydrolase (decyclizing) (rxn30710_c), EC 2.1.2.3, 3.5.4.10
   FAICAR -> H2O + IMP  (cytosol)
   Genes: actc:CHIBA101_0780

26. Inosine Kinase (rxn32633_c), EC 2.7.1.73
   ATP + Inosine <-> ADP + H+ + IMP  (cytosol)
   Genes: msub:BK009_00895

27. IMP dehydrogenase (rxn27944_c), EC 1.1.1.205
   H2O + NAD + IMP <-> NADH + H+ + XMP  (cytosol)
   Genes: actc:CHIBA101_0650 or pfu:PF0285 or actc:CHIBA101_0101 or actc:CHIBA101_0652

28. GMP synthase (rxn38134_c), EC 6.3.5.2
   H2O + ATP + L-Glutamine + XMP -> PPi + AMP + L-Glutamate + 3 H+ + GMP  (cytosol)
   Genes: actc:CHIBA101_0682 or actp:B6G06_05305 or actc:CHIBA101_2274

29. Xanthosine 5'-Phosphate Phosphohydrolase (rxn33762_c), EC 3.1.3.5
   H2O + XMP -> Phosphate + Xanthosine  (cytosol)
   Genes: bana:BARAN1_0251

30. RXN0-363 (rxn32246_c), EC 3.2.2.1, 3.2.2.8
   Xanthosine + H2O <-> D-Ribose + XAN  (cytosol)
   Genes: actc:CHIBA101_2319 or actc:CHIBA101_2317

31. Xmp:Pyrophosphate Phosphoribosyltransferase (rxn33365_c), EC 2.4.2.22, 2.4.2.8
   PRPP + XAN -> PPi + H+ + XMP  (cytosol)
   Genes: actp:B6G06_01550 or pto:PTO0589

32. Xanthosine:Orthophosphate Ribosyltransferase (rxn33382_c), EC 2.4.2.-, 2.4.2.1
   XAN + Ribose 1-phosphate -> Phosphate + Xanthosine  (cytosol)
   Genes: actp:B6G06_00570 or asla:NCTC11923_01612

33. 5'-AMP nucleotidase (rxn30907_c), EC 3.1.3.5, 3.1.3.99
   H2O + IMP <-> Phosphate + Inosine  (cytosol)
   Genes: bana:BARAN1_0251

34. Adenosine Deaminase (rxn31942_c), EC 3.5.4.4
   H2O + H+ + Adenosine <-> NH3 + Inosine  (cytosol)
   Genes: actp:B6G06_01860

35. Inosine:Phosphate Alpha-D-Ribosyltransferase (rxn01358_c), EC 2.4.2.1, 2.4.2.15
   HYXN + Ribose 1-phosphate -> Phosphate + Inosine  (cytosol)
   Genes: actp:B6G06_00570 or asla:NCTC11923_01612

36. Deoxyinosine:orthophosphate ribosyltransferase (rxn01985_c), EC 2.4.2.1, 2.4.2.4
   HYXN + deoxyribose-1-phosphate -> Deoxyinosine + Phosphate  (cytosol)
   Genes: actp:B6G06_00570 or asla:NCTC11923_01612

37. Deoxyadenosine Aminohydrolase (rxn32204_c), EC 3.5.4.4
   H2O + H+ + Deoxyadenosine <-> NH3 + Deoxyinosine  (cytosol)
   Genes: actp:B6G06_01860

38. N-Ribosyladenine Ribohydrolase (rxn37586_c), EC 3.2.2.1, 3.2.2.7
   Adenosine + H2O <-> Adenine + beta-D-Ribofuranose  (cytosol)
   Genes: actc:CHIBA101_2319 or actc:CHIBA101_2317

39. ADENPRIBOSYLTRAN-RXN (rxn38024_c), EC 2.4.2.7, 2.4.2.8
   PRPP + Adenine -> PPi + AMP + H+  (cytosol)
   Genes: actp:B6G06_01550 or syf:Synpcc7942_2454 or actc:CHIBA101_1355

40. Purine Nucleoside Phosphorylase (rxn30188_c), EC 2.4.2.1
   Phosphate + Adenosine <-> Adenine + Ribose 1-phosphate  (cytosol)
   Genes: actp:B6G06_00570 or asla:NCTC11923_01612

41. Deoxyadenosine:orthophosphate ribosyltransferase (rxn01859_c), EC 2.4.2.1
   Adenine + deoxyribose-1-phosphate -> Deoxyadenosine + Phosphate  (cytosol)
   Genes: actp:B6G06_00570 or asla:NCTC11923_01612

42. GTP diphosphohydrolase (diphosphate-forming) (rxn33568_c), EC 3.6.1.19, 3.6.1.8
   H2O + GTP -> GMP + PPi + 2 H+  (cytosol)
   Genes: cst:CLOST_0588 or actp:B6G06_02870

43. Sulfate Adenylyltransferase (rxn33490_c), EC 2.7.7.4
   PPi + APS -> ATP + Sulfate  (cytosol)
   Genes: bgz:XH91_06245 or cdq:BOQ54_18705 or rpa:RPA0753 or pmob:HG718_01310 or ctyk:CTK_C12920

44. Adenylylsulfate Kinase (rxn27688_c), EC 2.7.1.25
   ATP + APS <-> 3-phosphoadenylylsulfate + ADP + H+  (cytosol)
   Genes: bgz:XH91_06245 or cdq:BOQ54_18705 or rpa:RPA0753 or pmob:HG718_01310 or ctyk:CTK_C12920

45. Adenylate Cyclase, Nucleus (rxn35429_c), EC 4.6.1.1
   ATP -> cAMP + PPi + H+  (cytosol)
   Genes: arp:NIES39_E02730 or actc:CHIBA101_2018 or cfus:CYFUS_005376 or lbo:LBWT_16550 or fri:FraEuI1c_6737 or aba:Acid345_2395 or bof:FQV39_14950 or rga:RGR602_CH00817 or fre:Franean1_6440 or ter:Tery_3412

46. Adenosine 3',5'-Phosphate 5'-Nucleotidohydrolase, Nucleus (rxn35432_c), EC 3.1.4.17, 3.1.4.53
   H2O + cAMP -> AMP + H+  (cytosol)
   Genes: rfs:C1I64_15250 or ccoh:SAMEA4530647_0482 or hse:Hsero_0309

47. Guanylate Cyclase, Nucleus (rxn35443_c), EC 4.6.1.1, 4.6.1.2
   GTP -> cGMP + PPi + H+  (cytosol)
   Genes: arp:NIES39_E02730 or actc:CHIBA101_2018 or cfus:CYFUS_005376 or lbo:LBWT_16550 or fri:FraEuI1c_6737 or aba:Acid345_2395 or bof:FQV39_14950 or rga:RGR602_CH00817 or fre:Franean1_6440 or ter:Tery_3412

48. Adp-Ribose Pyrophosphatase (rxn28560_c), EC 3.6.1.-, 3.6.1.13, 3.6.1.21
   ADPribose + H2O -> AMP + 2 H+ + ribose-5-phosphate  (cytosol)
   Genes: mla:Mlab_0185 or slk:SLUN_14135 or dgi:Desgi_1914

49. 2'-Deoxyguanosine 5'-diphosphate:oxidized-thioredoxin (rxn30429_c), EC 1.17.4.1
   GDP + trdrd <-> dGDP + H2O + trdox  (cytosol)
   Genes: actc:CHIBA101_2334 or jpo:G7058_09485 or actc:CHIBA101_2323

50. Dgmp Phosphotransferase (rxn32939_c), EC 2.7.4.12, 2.7.4.8
   ATP + H+ + dGMP <-> ADP + dGDP  (cytosol)
   Genes: actc:CHIBA101_1293 or pvn:A7sIIA15_03470

51. dATP:pyruvate O2-phosphotransferase (rxn35430_c), EC 2.7.1.40
   Phosphoenolpyruvate + H+ + dGDP <-> Pyruvate + dGTP  (cytosol)
   Genes: actc:CHIBA101_1166

52. GTP:pyruvate 2-O-phosphotransferase (rxn35442_c), EC 2.7.1.40
   GDP + Phosphoenolpyruvate + H+ <-> Pyruvate + GTP  (cytosol)
   Genes: actc:CHIBA101_1166

53. dATP:pyruvate 2-O-phosphotransferase (rxn35439_c), EC 2.7.1.40
   Phosphoenolpyruvate + H+ + dADP <-> dATP + Pyruvate  (cytosol)
   Genes: actc:CHIBA101_1166

54. Dadp Phosphotransferase (rxn31847_c), EC 2.7.4.6
   ATP + dADP <-> ADP + dATP  (cytosol)
   Genes: actc:CHIBA101_1728

55. 2'-Deoxyguanosine 5'-triphosphate diphosphohydrolase (rxn32974_c), EC 3.6.1.-, 3.6.1.19
   H2O + dGTP -> dGMP + PPi + 2 H+  (cytosol)
   Genes: cst:CLOST_0588 or actp:B6G06_02870

56. 2'-Deoxyguanosine 5'-monophosphate phosphohydrolase (rxn32378_c), EC 3.1.3.5
   H2O + dGMP -> Phosphate + Deoxyguanosine  (cytosol)
   Genes: bana:BARAN1_0251

57. Dgdp Phosphotransferase (rxn33383_c), EC 2.7.4.6
   ATP + dGDP <-> ADP + dGTP  (cytosol)
   Genes: actc:CHIBA101_1728

58. 2'-Deoxyadenosine 5'-diphosphate:oxidized-thioredoxin (rxn30428_c), EC 1.17.4.1
   ADP + trdrd <-> dADP + H2O + trdox  (cytosol)
   Genes: actc:CHIBA101_2334 or jpo:G7058_09485 or actc:CHIBA101_2323

59. Atp:Damp Phosphotransferase (rxn32473_c), EC 2.7.4.11, 2.7.4.3
   dAMP + ATP + H+ <-> ADP + dADP  (cytosol)
   Genes: actc:CHIBA101_0618

60. Gtp Diphosphokinase (rxn33193_c), EC 2.7.6.5
   ATP + GTP <-> Guanosine 5'-triphosphate,3'-diphosphate + AMP + 2 H+  (cytosol)
   Genes: aos:AXE84_05665 or actc:CHIBA101_1354

61. Guanosine-5'-Triphosphate,3'-Diphosphate Pyrophosphatase (rxn33412_c), EC 3.6.1.11, 3.6.1.40
   H2O + Guanosine 5'-triphosphate,3'-diphosphate -> Phosphate + H+ + Guanosine 3',5'-bis(diphosphate)  (cytosol)
   Genes: actc:CHIBA101_2138 or teh:GKE56_16120

62. Guanosine-3',5'-bis(diphosphate) 3'-pyrophosphohydrolase (rxn33062_c), EC 3.1.7.2
   Guanosine 3',5'-bis(diphosphate) + H2O -> PPi + GDP  (cytosol)
   Genes: actc:CHIBA101_1354

63. ATP:carbamate phosphotransferase (rxn37674_c), EC 2.7.2.2
   ADP + 2 H+ + Carbamoylphosphate -> ATP + CO2 + NH3  (cytosol)
   Genes: actc:CHIBA101_0265

64. 5-carboxyamino-1-(5-phospho-D-ribosyl)imidazole carboxymutase (rxn05115_c), EC 5.4.99.18
   5'-Phosphoribosyl-4-carboxy-5-aminoimidazole -> 5-phosphoribosyl-5-carboxyaminoimidazole + H+  (cytosol)
   Genes: actp:B6G06_07830

65. Adenylokinase (rxn27685_c), EC 2.7.4.3
   ATP + AMP + H+ <-> 2 ADP  (cytosol)
   Genes: actc:CHIBA101_0618

66. 3.6.4.9-RXN (rxn38233_c), EC 3.6.1.15, 3.6.1.3, 3.6.1.5
   H2O + ATP -> ADP + Phosphate + H+  (cytosol)
   Genes: pdx:Psed_6401 or actc:CHIBA101_2362 or ssg:Selsp_1416 or brx:BH708_02845 or ppc:HMPREF9154_0708

67. 1-(5'-Phosphoribosyl)-5-Amino-4-Imidazolecarboxamide:Pyrophosphate Phosphoribosyltransferase (rxn03039_c), EC 2.4.2.7
   5-Amino-4-imidazolecarboxyamide + PRPP -> AICAR + PPi + H+  (cytosol)
   Genes: syf:Synpcc7942_2454 or actc:CHIBA101_1355

68. Phosphoribosylaminoimidazole-Succinocarboxamide Synthetase (rxn37546_c), EC 6.3.2.6
   ATP + L-Aspartate + 5'-Phosphoribosyl-4-carboxy-5-aminoimidazole -> ADP + Phosphate + 2 H+ + SAICAR  (cytosol)
   Genes: actp:B6G06_08410 or pra:PALO_01055

69. ATP:IDP phosphotransferase (rxn33573_c), EC 2.7.4.6
   ATP + IDP <-> ADP + ITP  (cytosol)
   Genes: actc:CHIBA101_1728

70. Inosine 5'-triphosphate pyrophosphohydrolase (rxn32148_c), EC 3.6.1.-, 3.6.1.19, 3.6.1.8
   ITP + H2O -> IMP + PPi + 2 H+  (cytosol)
   Genes: cst:CLOST_0588 or actp:B6G06_02870

71. ATP:ADP phosphatransferase (rxn14393_c)
   ->
   Genes: actc:CHIBA101_1728 Closed in the default model.

72. Gdp Phosphotransferase (rxn33024_c), EC 2.7.4.6
   ATP + GDP <-> ADP + GTP  (cytosol)
   Genes: actc:CHIBA101_1728

73. Atp:Didp Phosphotransferase (rxn02517_c), EC 2.7.4.6
   dIDP + ATP <-> dITP + ADP  (cytosol)
   Genes: actc:CHIBA101_1728

74. 2'-Deoxyinosine-5'-triphosphate pyrophosphohydrolase (rxn02518_c), EC 3.6.1.-, 3.6.1.19
   dITP + H2O -> dIMP + PPi + 2 H+  (cytosol)
   Genes: cst:CLOST_0588 or actp:B6G06_02870

75. Glutamine Ribosylpyrophosphate 5-Phosphate Amidotransferase (rxn28100_c), EC 2.4.2.14
   H2O + L-Glutamine + PRPP -> PPi + L-Glutamate + H+ + 5-Phosphoribosylamine  (cytosol)
   Genes: actc:CHIBA101_0381

76. Phosphoribosylglycinamide Synthetase (rxn27916_c), EC 6.3.4.13
   5-Phosphoribosylamine + ATP + Glycine -> ADP + Phosphate + H+ + GAR  (cytosol)
   Genes: actc:CHIBA101_0356

77. Allantoin Synthetase (rxn35436_c), EC 4.1.1.-
   5-Hydroxy-2-oxo-4-ureido-2,5-dihydro-1H-imidazole-5-carboxylate + H+ -> Allantoin + CO2  (cytosol)
   Genes: azl:AZL_a03430

78. 5'-Nucleotidase (rxn31973_c), EC 3.1.3.5
   H2O + AMP -> Phosphate + Adenosine  (cytosol)
   Genes: bana:BARAN1_0251

79. 2'-Deoxyadenosine 5'-monophosphate phosphohydrolase (rxn33474_c), EC 3.1.3.5
   H2O + dAMP -> Phosphate + Deoxyadenosine  (cytosol)
   Genes: bana:BARAN1_0251

Genes: tco:Theco_2395, actc:CHIBA101_2319, actc:CHIBA101_2317, actc:CHIBA101_1434, actc:CHIBA101_1369, trs:Terro_0317, cst:CLOST_0588, actp:B6G06_02870, actc:CHIBA101_1199, actp:B6G06_02175, bgz:XH91_06245, cdq:BOQ54_18705, rpa:RPA0753, pmob:HG718_01310, ctyk:CTK_C12920, arp:NIES39_E02730, actc:CHIBA101_2018, cfus:CYFUS_005376, lbo:LBWT_16550, fri:FraEuI1c_6737, aba:Acid345_2395, bof:FQV39_14950, rga:RGR602_CH00817, fre:Franean1_6440, ter:Tery_3412, mla:Mlab_0185, slk:SLUN_14135, dgi:Desgi_1914, rfs:C1I64_15250, ccoh:SAMEA4530647_0482, hse:Hsero_0309, actc:CHIBA101_2334, jpo:G7058_09485, actc:CHIBA101_2323, actc:CHIBA101_0351, aos:AXE84_05665, actc:CHIBA101_1354, msub:BK009_00895, actc:CHIBA101_0265, actc:CHIBA101_0682, actp:B6G06_05305, actc:CHIBA101_2274, actc:CHIBA101_0650, pfu:PF0285, actc:CHIBA101_0101, actc:CHIBA101_0652, actp:B6G06_07830, ane:AN27039_0881, opr:Ocepr_0685, actc:CHIBA101_0618, actp:B6G06_01550, syf:Synpcc7942_2454, actc:CHIBA101_1355, pto:PTO0589, actc:CHIBA101_1293, pvn:A7sIIA15_03470, pdx:Psed_6401, actc:CHIBA101_2362, ssg:Selsp_1416, brx:BH708_02845, ppc:HMPREF9154_0708, actc:CHIBA101_0382, actp:B6G06_00570, asla:NCTC11923_01612, actc:CHIBA101_0780, actc:CHIBA101_1166, actc:CHIBA101_0356, actp:B6G06_08410, pra:PALO_01055, actc:CHIBA101_2138, teh:GKE56_16120, actc:CHIBA101_1728, actc:CHIBA101_2011, actc:CHIBA101_0381, actp:B6G06_01860, azl:AZL_a03430, bana:BARAN1_0251